Generated by homology with MetaCyc database (JunGeng/Microbiota-D3): 5-aminoimidazole ribonucleotide biosynthesis II
Organism: Odoribacter splanchnicus DSM 20712
3 reactions and 3 genes.

reaction | equation | compartment | EC | gene rule | PMID
GLYRIBONUCSYN-RXN: phosphoribosylaminemdashglycine ligase;phosphoribosylglycinamidine synthetase;phosphoribosylglycinamide ligase | 5-phospho-beta-D-ribosylamine + ATP + glycine => N1-(5-phospho-beta-D-ribosyl)glycinamide + ADP + H+ + phosphate | system | 6.3.4.13 | purD | -
FGAMSYN-RXN: phosphoribosylformylglycinamidine synthase;phosphoribosylformylglycinamide synthetase;phosphoribosylformylglycinamidine synthetase | N2-formyl-N1-(5-phospho-beta-D-ribosyl)glycinamide + ATP + L-glutamine + H2O => 2-(formamido)-N1-(5-phospho-beta-D-ribosyl)acetamidine + ADP + L-glutamate + H+ + phosphate | system | 6.3.5.3 | purL | -
PRPPAMIDOTRANS-RXN: amidophosphoribosyltransferase;phosphoribosylpyrophosphate amidotransferase | 5-phospho-beta-D-ribosylamine + L-glutamate + diphosphate <=> L-glutamine + 5-phospho-alpha-D-ribose 1-diphosphate + H2O | system | 2.4.2.14 | CKW01_RS15645 | -